D-Alanine metabolism in Bacteroides helcogenes (strain ATCC 35417 / DSM 20613 / JCM 6297 / P 36-108)
Subsystem of Path2Models BMID000000141654, a genome-scale metabolic model of Bacteroides helcogenes (strain ATCC 35417 / DSM 20613 / JCM 6297 / P 36-108). It holds 2 reactions and 5 genes.
The model assigns no subsystems; reactions are grouped by the KEGG pathway of their KEGG reaction, so a group may be only a fragment of its pathway. Arrows are two-way because the pipeline did not curate directions.

1. D-alanine:D-alanine ligase (ADP-forming), EC 6.3.2.4
   H(+) + D-alanyl-D-alanine + ADP + phosphate ⇌ 2 D-alanine zwitterion + ATP  (intracellular)
   Genes: Bache_0334 or MetaCyc_GHID_351_MONOMER

2. alanine racemase, EC 5.1.1.1
   D-alanine zwitterion ⇌ L-alanine zwitterion  (intracellular)
   Genes: Bache_1322 or MetaCyc_GHID_1361_MONOMER or MetaCyc_GHID_1948_MONOMER